Cardiolipin Biosynthesis CL(18:0/20:5(5Z,8Z,11Z,14Z,17Z)/20:5(5Z,8Z,11Z,14Z,17Z)/18:1(9Z)) (SMP0213263)

Organism: Homo sapiens
Category: Metabolite Pathway / Metabolic

Description
Cardiolipin (CL) is an important component of the inner mitochondrial membrane where it constitutes about 20% of the total lipid composition. It is essential for the optimal function of numerous enzymes that are involved in mitochondrial energy metabolism (Wikipedia). Cardiolipin biosynthesis occurs mainly in the mitochondria, but there also exists an alternative synthesis route for CDP-diacylglycerol that takes place in the endoplasmic reticulum. This second route may supplement this pathway. All membrane-localized enzymes are coloured dark green in the image. First, dihydroxyacetone phosphate (or glycerone phosphate) from glycolysis is used by the cytosolic enzyme glycerol-3-phosphate dehydrogenase [NAD(+)] to synthesize sn-glycerol 3-phosphate. Second, the mitochondrial outer membrane enzyme glycerol-3-phosphate acyltransferase esterifies an acyl-group to the sn-1 position of sn-glycerol 3-phosphate to form 1-acyl-sn-glycerol 3-phosphate (lysophosphatidic acid or LPA). Third, the enzyme 1-acyl-sn-glycerol-3-phosphate acyltransferase converts LPA into phosphatidic acid (PA or 1,2-diacyl-sn-glycerol 3-phosphate) by esterifying an acyl-group to the sn-2 position of the glycerol backbone. PA is then transferred to the inner mitochondrial membrane to continue cardiolipin synthesis. Fourth, magnesium-dependent phosphatidate cytidylyltransferase catalyzes the conversion of PA into CDP-diacylglycerol. Fifth, CDP-diacylglycerol--glycerol-3-phosphate 3-phosphatidyltransferase synthesizes phosphatidylglycerophosphate (PGP). Sixth, phosphatidylglycerophosphatase and protein-tyrosine phosphatase dephosphorylates PGP to form phosphatidylglycerol (PG). Last, cardiolipin synthase catalyzes the synthesis of cardiolipin by transferring a phosphatidyl group from a second CDP-diacylglycerol to PG. It requires a divalent metal cation cofactor.

Proteins
Glycerol-3-phosphate dehydrogenase [NAD(+)], cytoplasmic (GPD1, P21695); 1-Acyl-sn-glycerol-3-phosphate acyltransferase epsilon (AGPAT5, Q9NUQ2); Phosphatidate cytidylyltransferase 2 (CDS2, O95674); CDP-diacylglycerol--glycerol-3-phosphate 3-phosphatidyltransferase, mitochondrial (PGS1, Q32NB8); Phosphatidylglycerophosphatase and protein-tyrosine phosphatase 1 (PTPMT1, Q8WUK0); Cardiolipin synthase (CRLS1, Q9UJA2); Glycerol-3-phosphate acyltransferase

Genes in the diagram
GPAM

Metabolites
CDP-DG(18:0/20:5(5Z,8Z,11Z,14Z,17Z)); Coenzyme A; Cytidine monophosphate; Cytidine triphosphate; Dihydroxyacetone phosphate; Eicosapentaenoyl-CoA; Glycerol 3-phosphate; Heptadecanoyl-CoA; Hydrogen Ion; LysoPA(18:0/0:0); NAD; NADH; PA(18:0/20:5(5Z,8Z,11Z,14Z,17Z)); PG(16:0/16:0); PGP(18:0/20:5(5Z,8Z,11Z,14Z,17Z)); Phosphate; Pyrophosphate; Water

Reactions among these elements
1. Dihydroxyacetone phosphate + NADH => Glycerol 3-phosphate + NAD; enzyme: Glycerol-3-phosphate dehydrogenase [NAD(+)], cytoplasmic (GPD1)
2. CDP-DG(18:0/20:5(5Z,8Z,11Z,14Z,17Z)) + Glycerol 3-phosphate => PGP(18:0/20:5(5Z,8Z,11Z,14Z,17Z)) + Cytidine monophosphate; enzyme: CDP-diacylglycerol--glycerol-3-phosphate 3-phosphatidyltransferase, mitochondrial
3. LysoPA(18:0/0:0) + Eicosapentaenoyl-CoA => Coenzyme A + PA(18:0/20:5(5Z,8Z,11Z,14Z,17Z)); enzyme: 1-Acyl-sn-glycerol-3-phosphate acyltransferase epsilon

References
PMID 16678169, PMID 21173190, PMID 22409430, PMID 16460752, PMID 24549054, PMID 7772607, PMID 14702039, PMID 17974005